AGORA2 Enterococcus faecium TX0133C: Vitamin B2 metabolism
Organism: Enterococcus faecium TX0133C
4 reactions and 7 genes.

1. Ferroxidase (FERO), EC 1.16.3.1
   4 Fe2+ + 4 H+ + O2 -> 4 Fe3+ + 2 H2O  (cytosol)
   Genes: HMPREF9527_RS07905 or HMPREF9527_RS11405

2. GTP diphosphokinase (GTPDPK), EC 2.7.6.5
   ATP + GTP -> AMP + Guanosine 3-diphosphate 5-triphosphate + H+  (cytosol)
   Genes: HMPREF9527_RS00310 or (yjbM or HMPREF9527_RS03285 or E6A31_RS11775)

3. Riboflavin Kinase (RBFK), EC 2.7.1.26
   ATP + Riboflavin -> ADP + FMN + H+  (cytosol)
   Genes: 749525.3.1220_17_19.peg

4. FMN Adenylyltransferase (FMNAT), EC 2.7.7.2
   ATP + FMN + H+ -> FAD + Diphosphate  (cytosol)
   Genes: 749525.3.1220_17_19.peg

Genes: HMPREF9527_RS07905, HMPREF9527_RS11405, 749525.3.1220_17_19.peg, HMPREF9527_RS00310, yjbM, HMPREF9527_RS03285, E6A31_RS11775